Organism: Saccharomyces cerevisiae
Category: Metabolic

## Summary
The biosynthesis of cardiolipin (CL) begins in the endoplasmic reticulum. Glycerone phosphate interacts with an NADPH resulting in the release of NADP and glycerol 3-phosphate. Glycerol 3-phosphate reacts with glycerol-3-phosphate O-acyltransferase resulting in the release of 1-acyl-sn-glycerol 3-phosphate (lysophosphatidic acid or LysoPA). The resulting compound reacts with an acyl-CoA via lysophosphatidate acyltransferase, resulting in the release of a phosphatidic acid (PA or 1,2-diacyl-sn-glycerol 3-phosphate). Phosphatidic acid is transported to the mitochondrial outer membrane. Once in, it gets transported into the mitochondrial inner membrane. The phosphatidic acid reacts with cytidine triphosphate through a phosphatidate cytidyltransferase resulting in the release of a CDP-diacylglycerol (CDP-DG). The resulting compound reacts with a glycerol 3-phosphate through a CDP-diacylglycerol-glycerol-3-phosphate 3-phosphatidyltransferase resulting in the release of cytidine monophosphate and phosphatidylglycerophosphate (PGP). PGP reacts with phosphatidylglycerophosphatase GEP4 resulting in the release of phosphatidylglycerol (PG). PG reacts with a CDP-DG through a cardiolipin synthase resulting in the release of CL and cytidine monophosphate. Cardiolipin remodelling begins with the removal of an acyl chain to form 1-monolysocardiolipin (1-MLCL) via the lipase Cld1p. This is followed by the enzyme Taz1p transferring an acyl chain from a phospholipid (e.g. phosphatidylcholine) to reform cardiolipin.

## Reactions
1. Hydrogen Ion + Glycerone phosphate + NADPH => NADP + Glycerol 3-phosphate
2. (2E)-Hexadecenoyl-CoA + Glycerol 3-phosphate => Coenzyme A + 1-palmitoylglycerol 3-phosphate; catalysed by Glycerol-3-phosphate O-acyltransferase (GPT2, SCT1)
3. Palmityl-CoA + 1-palmitoylglycerol 3-phosphate => Coenzyme A + PA(14:0/14:1(9Z)); catalysed by oleoyl-CoA: lysophosphatidate acyltransferase (LOA1, ALE1, TGL4, SLC1, TGL5)
4. Transport: PA(14:0/14:1(9Z)) [Mitochondrial Outer Membrane] => PA(14:0/14:1(9Z)) [Inner Membrane]; transporter: Ups1/Mdm35p heterodimer (UPS1, MDM35)
5. Transport: PA(14:0/14:1(9Z)) [Endoplasmic Reticulum] => PA(14:0/14:1(9Z)) [Mitochondrial Outer Membrane]; transporter: ERMES COMPLEX (MMM1, MDM12, MDM10, MDM34)
6. PA(14:0/14:1(9Z)) + Cytidine triphosphate + Hydrogen Ion => CDP-DG(14:0/14:1(9Z)) + Pyrophosphate; catalysed by Phosphatidate cytidylyltransferase (CDS1, TAM41); EC 2.7.7.41
7. CDP-DG(14:0/14:1(9Z)) + Glycerol 3-phosphate => Cytidine monophosphate + PGP(16:0/16:0) + Hydrogen Ion; catalysed by CDP-diacylglycerol--glycerol-3-phosphate 3-phosphatidyltransferase (PGS1); EC 2.7.8.5
8. Water + PGP(16:0/16:0) => PG(16:0/16:0) + Phosphate; catalysed by Phosphatidylglycerophosphatase GEP4, mitochondrial (GEP4); EC 3.1.3.27
9. PG(16:0/16:0) + CDP-DG(16:0/16:0) => Cytidine monophosphate + Hydrogen Ion + CL(14:0/14:1(9Z)/14:1(9Z)/22:1(11Z)); catalysed by Cardiolipin synthase (CMP-forming) (CRD1); EC 2.7.8.41
10. CL(14:0/14:1(9Z)/14:1(9Z)/22:1(11Z)) => CL(14:0/14:1(9Z)/14:1(9Z)/22:1(11Z)) (the change is not specified)
11. CL(14:0/14:1(9Z)/14:1(9Z)/22:1(11Z)) => 1-MLCL(0:0/14:0/14:1(9Z)/14:1(9Z)); catalysed by lipase Cldp1 (CENPK1137D_3078)
12. 1-MLCL(0:0/14:0/14:1(9Z)/14:1(9Z)) => 2-MLCL(14:0/14:1(9Z)/14:1(9Z)/0:0)
13. 2-MLCL(14:0/14:1(9Z)/14:1(9Z)/0:0) => 2-MLCL(14:0/14:1(9Z)/14:1(9Z)/0:0) (the change is not specified)
14. 2-MLCL(14:0/14:1(9Z)/14:1(9Z)/0:0) => CL(14:0/14:1(9Z)/14:1(9Z)/22:1(11Z)); catalysed by transacylase Taz1p (CENPK1137D_1833)

## Proteins
Glycerol-3-phosphate O-acyltransferase 2 (GPT2, P36148); Glycerol-3-phosphate O-acyltransferase 1 (SCT1, P32784); acyl-CoA:lyso-phospholipid acyltransferase (ALE1, Q08548); Probable 1-acyl-sn-glycerol-3-phosphate acyltransferase (SLC1, P33333); Lipase 4 (TGL4, P36165); Lysophosphatidic acid:oleoyl-CoA acyltransferase 1 (LOA1, Q06508); Lipase 5 (TGL5, Q12043); CDP-diacylglycerol--glycerol-3-phosphate 3-phosphatidyltransferase (PGS1, P25578); Phosphatidate cytidylyltransferase, mitochondrial (TAM41, P53230); Phosphatidylglycerophosphatase GEP4, mitochondrial (GEP4, P38812); Protein UPS1, mitochondrial (UPS1, Q05776); Mitochondrial distribution and morphology protein 34 (MDM34, P53083); Phosphatidate cytidylyltransferase (CDS1, P38221); Mitochondrial distribution and morphology protein 35 (MDM35, O60200); Maintenance of mitochondrial morphology protein 1 (MMM1, P41800); Mitochondrial distribution and morphology protein 10 (MDM10, P18409); Mitochondrial distribution and morphology protein 12 (MDM12, Q92328); Cardiolipin synthase (CMP-forming) (CRD1, Q07560); lipase Cldp1 (CENPK1137D_3078, N1P9W4); transacylase Taz1p (CENPK1137D_1833, N1NWI7)

## Metabolites
(2E)-Hexadecenoyl-CoA; 1-MLCL(0:0/14:0/14:1(9Z)/14:1(9Z)); 1-palmitoylglycerol 3-phosphate; 2-MLCL(14:0/14:1(9Z)/14:1(9Z)/0:0); CDP-DG(14:0/14:1(9Z)); CDP-DG(16:0/16:0); CL(14:0/14:1(9Z)/14:1(9Z)/22:1(11Z)); Coenzyme A; Cytidine monophosphate; Cytidine triphosphate; Glycerol 3-phosphate; Glycerone phosphate; Hydrogen Ion; NADP; NADPH; PA(14:0/14:1(9Z)); PG(16:0/16:0); PGP(16:0/16:0); Palmityl-CoA; Phosphate; Pyrophosphate; Water

Pathway: Cardiolipin Biosynthesis CL(14:0/14:1(9Z)/14:1(9Z)/22:1(11Z)) (SMP0007639, PW008497)